One subsystem of AGORA2 Streptococcus pneumoniae PNI0153, a genome-scale metabolic model of Streptococcus pneumoniae PNI0153, version 2.01: 3 reactions and 2 genes.

- Dimethylallyl diphosphate + Isopentenyl diphosphate => Geranyl diphosphate + Diphosphate in the cytosol. Dimethylallyltranstransferase (EC 2.5.1.1), encoded by unknown genes and PNI0153_RS10165 and unknown gene.
- Geranyl diphosphate + Isopentenyl diphosphate => Farnesyl diphosphate + Diphosphate in the cytosol. Geranyltranstransferase (EC 2.5.1.10), encoded by unknown gene and PNI0153_RS10165 and unknown genes.
- Farnesyl diphosphate + Isopentenyl diphosphate => Diphosphate + trans,trans,cis-Geranylgeranyl diphosphate in the cytosol. Farnesyltranstransferase (Trans, Trans, Cis-Geranylgeranyl Diphosphate-Generating) (EC 2.5.1.-), encoded by PNI0153_RS12680.

Genes: PNI0153_RS10165, PNI0153_RS12680

Subsystem: Cholesterol metabolism